2-Oxocarboxylic acid metabolism - Helicobacter mastomyrinus
KEGG pathway hmy01210
Organism: Helicobacter mastomyrinus (Prokaryotes > Bacteria > Campylobacterota > Helicobacter)
Derived from the reference map by orthology, which does not show that the pathway is active here.
Only part of this genome's gene assignments is listed here.
Class: Pathway map

2-Oxocarboxylic acids, also called 2-oxo acids and alpha-keto acids, are the most elementary set of metabolites that includes pyruvate (2-oxopropanoate), 2-oxobutanoate, oxaloacetate (2-oxosuccinate) and 2-oxoglutarate. This diagram illustrates the architecture of chain extension and modification reaction modules for 2-oxocarboxylic acids. The chain extension module RM001 is a tricarboxylic pathway where acetyl-CoA derived carbon is used to extend the chain length by one. The chain modification modules RM002 (including RM032) and RM033, together with a reductive amination step (RC00006 or RC00036), generate basic and branched-chain amino acids, respectively. The modification module RM030 is used in the biosynthesis of glucosinolates, a class of plant secondary metabolites, for conversion to oxime followed by addition of thio-glucose moiety. Furthermore, the chain extension from 2-oxoadipate to 2-oxosuberate is followed by coenzyme B biosynthesis in methonogenic archaea.

## Valine/isoleucine biosynthesis, pyruvate => valine / 2-oxobutanoate => isoleucine (module M00019, complete in this genome)
(1) Pyruvate => (S)-2-Acetolactate. (S)-2-Acetolactate + CO2 <=> 2 Pyruvate (R00226, EC 2.2.1.6). Catalysed by acetolactate synthase I/III small subunit: ilvN (V3I05_06080).
(2) (S)-2-Acetolactate <=> 3-Hydroxy-3-methyl-2-oxobutanoic acid (R05071, EC 1.1.1.86). Catalysed by ketol-acid reductoisomerase: ilvC (V3I05_05035).
(3) 3-Hydroxy-3-methyl-2-oxobutanoic acid => (R)-2,3-Dihydroxy-3-methylbutanoate. (R)-2,3-Dihydroxy-3-methylbutanoate + NADP+ <=> 3-Hydroxy-3-methyl-2-oxobutanoic acid + NADPH + H+ (R04440, EC 1.1.1.86). Catalysed by ketol-acid reductoisomerase: ilvC.
  Alternative to steps 2-3: (S)-2-Acetolactate => (R)-2,3-Dihydroxy-3-methylbutanoate. (R)-2,3-Dihydroxy-3-methylbutanoate + NADP+ <=> (S)-2-Acetolactate + NADPH + H+ (R04439, EC 1.1.1.86). Catalysed by ketol-acid reductoisomerase: ilvC.
(4) (R)-2,3-Dihydroxy-3-methylbutanoate => 3-Methyl-2-oxobutanoic acid. (R)-2,3-Dihydroxy-3-methylbutanoate <=> 3-Methyl-2-oxobutanoic acid + H2O (R04441, EC 4.2.1.9). Catalysed by dihydroxy-acid dehydratase: ilvD (V3I05_03165).
(5) 3-Methyl-2-oxobutanoic acid <=> L-Valine. Reaction R01214.
(6) New starting compound: 2-Oxobutanoate => (S)-2-Aceto-2-hydroxybutanoate. Pyruvate + 2-Oxobutanoate <=> (S)-2-Aceto-2-hydroxybutanoate + CO2 (R08648, EC 2.2.1.6). Catalysed by acetolactate synthase I/III small subunit: ilvN.
(7) (S)-2-Aceto-2-hydroxybutanoate <=> (R)-3-Hydroxy-3-methyl-2-oxopentanoate (R05069, EC 1.1.1.86). Catalysed by ketol-acid reductoisomerase: ilvC.
(8) (R)-3-Hydroxy-3-methyl-2-oxopentanoate => (R)-2,3-Dihydroxy-3-methylpentanoate. (R)-2,3-Dihydroxy-3-methylpentanoate + NADP+ <=> (R)-3-Hydroxy-3-methyl-2-oxopentanoate + NADPH + H+ (R05068, EC 1.1.1.86). Catalysed by ketol-acid reductoisomerase: ilvC.
(9) (R)-2,3-Dihydroxy-3-methylpentanoate => (S)-3-Methyl-2-oxopentanoic acid. (R)-2,3-Dihydroxy-3-methylpentanoate <=> (S)-3-Methyl-2-oxopentanoic acid + H2O (R05070, EC 4.2.1.9). Catalysed by dihydroxy-acid dehydratase: ilvD.
(10) (S)-3-Methyl-2-oxopentanoic acid <=> L-Isoleucine. Reaction R02199.

## Citrate cycle, first carbon oxidation, oxaloacetate => 2-oxoglutarate (module M00010, complete in this genome)
(1) Oxaloacetate + Acetyl-CoA => Citrate. Citrate + CoA <=> Acetyl-CoA + H2O + Oxaloacetate (R00351, EC 2.3.3.1, 2.3.3.5). Catalysed by citrate synthase: V3I05_02250; 2-methylcitrate synthase: prpC (V3I05_09300).
(2) Citrate => Isocitrate. Citrate <=> cis-Aconitate + H2O (R01325, EC 4.2.1.3). Catalysed by aconitate hydratase 2 / 2-methylisocitrate dehydratase: acnB (V3I05_00565). Then: Isocitrate <=> cis-Aconitate + H2O (R01900, EC 4.2.1.3). Catalysed by aconitate hydratase 2 / 2-methylisocitrate dehydratase: acnB. Alternatively: Citrate <=> Isocitrate (R01324, EC 4.2.1.3). Catalysed by aconitate hydratase 2 / 2-methylisocitrate dehydratase: acnB.
(3) Isocitrate => 2-Oxoglutarate. Reaction R01899 then R00268 or R00267 or R00709.

## Further reactions
  N-Acetyl-L-glutamate => N-Acetyl-L-glutamate 5-phosphate. ATP + N-Acetyl-L-glutamate <=> ADP + N-Acetyl-L-glutamate 5-phosphate (R02649, EC 2.7.2.8). Catalysed by acetylglutamate kinase: argB (V3I05_08640).
  N-Acetyl-L-glutamate 5-phosphate => N-Acetyl-L-glutamate 5-semialdehyde. N-Acetyl-L-glutamate 5-semialdehyde + Orthophosphate + NADP+ <=> N-Acetyl-L-glutamate 5-phosphate + NADPH + H+ (R03443, EC 1.2.1.38). Catalysed by N-acetyl-gamma-glutamyl-phosphate reductase: argC (V3I05_03460).
  (R)-2-Methylmalate => 2-Methylmaleate. (R)-2-Methylmalate <=> 2-Methylmaleate + H2O (R03896, EC 4.2.1.35). Catalysed by 3-isopropylmalate/(R)-2-methylmalate dehydratase small subunit: leuD (V3I05_05340).
  2-Methylmaleate => D-erythro-3-Methylmalate. 2-Methylmaleate + H2O <=> D-erythro-3-Methylmalate (R03898, EC 4.2.1.35). Catalysed by 3-isopropylmalate/(R)-2-methylmalate dehydratase small subunit: leuD.
  D-erythro-3-Methylmalate => 2-Oxobutanoate. 2-Oxobutanoate + CO2 + NADH + H+ <=> D-erythro-3-Methylmalate + NAD+ (R00994, EC 1.1.1.85). Catalysed by 3-isopropylmalate dehydrogenase: leuB (V3I05_05335).
  alpha-Isopropylmalate => 2-Isopropylmaleate. alpha-Isopropylmalate <=> 2-Isopropylmaleate + H2O (R03968, EC 4.2.1.33). Catalysed by 3-isopropylmalate/(R)-2-methylmalate dehydratase small subunit: leuD.
  2-Isopropylmaleate => (2R,3S)-3-Isopropylmalate. (2R,3S)-3-Isopropylmalate <=> 2-Isopropylmaleate + H2O (R04001, EC 4.2.1.33). Catalysed by 3-isopropylmalate/(R)-2-methylmalate dehydratase small subunit: leuD.
  (2R,3S)-3-Isopropylmalate => (2S)-2-Isopropyl-3-oxosuccinate. (2R,3S)-3-Isopropylmalate + NAD+ <=> (2S)-2-Isopropyl-3-oxosuccinate + NADH + H+ (R04426, EC 1.1.1.85). Catalysed by 3-isopropylmalate dehydrogenase: leuB.
  L-Aspartate => 4-Phospho-L-aspartate. ATP + L-Aspartate <=> ADP + 4-Phospho-L-aspartate (R00480, EC 2.7.2.4). Catalysed by aspartate kinase: V3I05_08105.
  Links 2-Oxoglutarate + L-Phenylalanine and L-Glutamate + Phenylpyruvate. L-Phenylalanine + 2-Oxoglutarate <=> Phenylpyruvate + L-Glutamate (R00694, EC 2.6.1.1). Catalysed by aspartate aminotransferase: V3I05_02095.
  Links 2-Oxoglutarate + L-Tyrosine and L-Glutamate + 3-(4-Hydroxyphenyl)pyruvate. L-Tyrosine + 2-Oxoglutarate <=> 3-(4-Hydroxyphenyl)pyruvate + L-Glutamate (R00734, EC 2.6.1.1). Catalysed by aspartate aminotransferase: V3I05_02095.
  Pyruvate => Acetyl-CoA. 2 Reduced ferredoxin + Acetyl-CoA + CO2 + 2 H+ <=> 2 Oxidized ferredoxin + Pyruvate + CoA (R01196, EC 1.2.7.1). Catalysed by pyruvate ferredoxin oxidoreductase gamma subunit: V3I05_02710.
  2-Oxobutanoate => Propanoyl-CoA. 2 Oxidized ferredoxin + 2-Oxobutanoate + CoA <=> 2 Reduced ferredoxin + Propanoyl-CoA + CO2 + 2 H+ (R01199, EC 1.2.7.1). Catalysed by pyruvate ferredoxin oxidoreductase gamma subunit: V3I05_02710.
  Oxaloacetate <=> L-Aspartate. L-Aspartate + 2-Oxoglutarate <=> Oxaloacetate + L-Glutamate (R00355, EC 2.6.1.1). Catalysed by aspartate aminotransferase: V3I05_02095.
  alpha-Isopropylmalate => (2R,3S)-3-Isopropylmalate. (2R,3S)-3-Isopropylmalate <=> alpha-Isopropylmalate (R10170, EC 4.2.1.33). Catalysed by 3-isopropylmalate/(R)-2-methylmalate dehydratase small subunit: leuD.
  (2R,3S)-3-Isopropylmalate => 4-Methyl-2-oxopentanoate. (2R,3S)-3-Isopropylmalate + NAD+ <=> 4-Methyl-2-oxopentanoate + CO2 + NADH + H+ (R10052, EC 1.1.1.85). Catalysed by 3-isopropylmalate dehydrogenase: leuB.

## Modules complete in this genome
  Valine/isoleucine biosynthesis, pyruvate => valine / 2-oxobutanoate => isoleucine (M00019)
  Ornithine biosynthesis, glutamate => ornithine (M00028)
  Citrate cycle, first carbon oxidation, oxaloacetate => 2-oxoglutarate (M00010)
